Cardiolipin Biosynthesis CL(10:0/a-15:0/a-21:0/i-24:0) (SMP0179773)

Organism: Homo sapiens
Category: Metabolic

Summary
Cardiolipin (CL) is an important component of the inner mitochondrial membrane where it constitutes about 20% of the total lipid composition. It is essential for the optimal function of numerous enzymes that are involved in mitochondrial energy metabolism (Wikipedia). Cardiolipin biosynthesis occurs mainly in the mitochondria, but there also exists an alternative synthesis route for CDP-diacylglycerol that takes place in the endoplasmic reticulum. This second route may supplement this pathway. All membrane-localized enzymes are coloured dark green in the image. First, dihydroxyacetone phosphate (or glycerone phosphate) from glycolysis is used by the cytosolic enzyme glycerol-3-phosphate dehydrogenase [NAD(+)] to synthesize sn-glycerol 3-phosphate. Second, the mitochondrial outer membrane enzyme glycerol-3-phosphate acyltransferase esterifies an acyl-group to the sn-1 position of sn-glycerol 3-phosphate to form 1-acyl-sn-glycerol 3-phosphate (lysophosphatidic acid or LPA). Third, the enzyme 1-acyl-sn-glycerol-3-phosphate acyltransferase converts LPA into phosphatidic acid (PA or 1,2-diacyl-sn-glycerol 3-phosphate) by esterifying an acyl-group to the sn-2 position of the glycerol backbone. PA is then transferred to the inner mitochondrial membrane to continue cardiolipin synthesis. Fourth, magnesium-dependent phosphatidate cytidylyltransferase catalyzes the conversion of PA into CDP-diacylglycerol. Fifth, CDP-diacylglycerol--glycerol-3-phosphate 3-phosphatidyltransferase synthesizes phosphatidylglycerophosphate (PGP). Sixth, phosphatidylglycerophosphatase and protein-tyrosine phosphatase dephosphorylates PGP to form phosphatidylglycerol (PG). Last, cardiolipin synthase catalyzes the synthesis of cardiolipin by transferring a phosphatidyl group from a second CDP-diacylglycerol to PG. It requires a divalent metal cation cofactor.

Proteins
Glycerol-3-phosphate dehydrogenase [NAD(+)], cytoplasmic (GPD1, P21695); 1-Acyl-sn-glycerol-3-phosphate acyltransferase epsilon (AGPAT5, Q9NUQ2); Phosphatidate cytidylyltransferase 2 (CDS2, O95674); CDP-diacylglycerol--glycerol-3-phosphate 3-phosphatidyltransferase, mitochondrial (PGS1, Q32NB8); Phosphatidylglycerophosphatase and protein-tyrosine phosphatase 1 (PTPMT1, Q8WUK0); Cardiolipin synthase (CRLS1, Q9UJA2); Glycerol-3-phosphate acyltransferase

Genes in the diagram
GPAM

Metabolites
Anteisopentadecanoyl-CoA; CDP-DG(a-21:0/i-24:0); Coenzyme A; Cytidine monophosphate; Cytidine triphosphate; Decanoyl-CoA; Dihydroxyacetone phosphate; Glycerol 3-phosphate; Hydrogen Ion; LysoPA(10:0/0:0); NAD; NADH; PA(10:0/a-15:0); PG(16:0/16:0); Phosphate; Pyrophosphate; Water

Reactions among these elements
1. Dihydroxyacetone phosphate + NADH => Glycerol 3-phosphate + NAD; enzyme: Glycerol-3-phosphate dehydrogenase [NAD(+)], cytoplasmic (GPD1)
2. Decanoyl-CoA + Glycerol 3-phosphate => Coenzyme A + LysoPA(10:0/0:0); enzyme: Glycerol-3-phosphate acyltransferase (GPAM), glycerol-3-phosphate acyltransferase
3. LysoPA(10:0/0:0) + Anteisopentadecanoyl-CoA => Coenzyme A + PA(10:0/a-15:0); enzyme: 1-Acyl-sn-glycerol-3-phosphate acyltransferase epsilon

References
PMID 16678169, PMID 21173190, PMID 22409430, PMID 16460752, PMID 24549054, PMID 7772607, PMID 14702039, PMID 17974005